GCA_014131695.1 (dienerlab/2026_strain_course): ARGSYN-SUCC-PWY
Organism: an organism or community that the file does not name
5 reactions and 6 genes.

- H2O + 2 ATP + L-Glutamine + H2CO3 → Phosphate + 2 H+ + 2 ADP + L-Glutamate + Carbamoylphosphate in the cytosol. hydrogen-carbonate:L-glutamine amido-ligase (ADP-forming, carbamate-phosphorylating) (EC 6.3.5.5), encoded by (CP036346_1_2579 or CP036346_1_2581) and CP036346_1_2580.
- 2-Oxoglutarate + N2-Succinyl-L-ornithine ⇌ L-Glutamate + N-Succinyl-L-glutamate 5-semialdehyde in the cytosol. N2-succinyl-L-ornithine:2-oxoglutarate 5-aminotransferase (EC 2.6.1.81), encoded by CP036346_1_2087.
- ATP + L-Aspartate + Citrulline → PPi + 2 H+ + AMP + L-Argininosuccinate in the cytosol. L-Citrulline:L-aspartate ligase (AMP-forming) (EC 6.3.4.5), encoded by CP036346_1_2246.
- L-Argininosuccinate ⇌ Fumarate + L-Arginine in the cytosol. 2-(Nomega-L-arginino)succinate arginine-lyase (fumarate-forming) (EC 4.3.2.1), encoded by CP036346_1_2247.
- NH3 + 2 ATP + H2CO3 → Phosphate + 2 H+ + 2 ADP + Carbamoylphosphate in the cytosol. rxn07456 (EC 6.3.5.5), encoded by (CP036346_1_2579 or CP036346_1_2581) and CP036346_1_2580.